EMBL GEMs Lactobacillus buchneri CD034: Citric Acid Cycle
Organism: Lactobacillus buchneri CD034
4 reactions and 3 genes.
The model file names no subsystems; reactions are grouped by the subsystem or pathway that their identifiers have in BiGG, VMH, KEGG or MetaCyc, so a group may be only a fragment of its pathway.

- Citrate => Acetate + Oxaloacetate in the cytosol. Citrate lyase (EC 4.1.3.6), no gene assigned.
- L-Malate + NAD+ <=> H+ + NADH + Oxaloacetate in the cytosol. Malate dehydrogenase (EC 1.1.1.37), encoded by WP_014939118.1 or WP_014939313.1.
- FADH2 + Fumarate => FAD + Succinate in the cytosol. FRD (EC 1.3.5.1), no gene assigned.
- Fumarate + H2O <=> L-Malate in the cytosol. Fumarase (EC 4.2.1.2), encoded by WP_014940777.1.